One subsystem of Path2Models BMID000000140872, a genome-scale metabolic model of Lactobacillus fermentum (strain NBRC 3956 / LMG 18251): 13 reactions and 17 genes.
The model assigns no subsystems; reactions are grouped by the KEGG pathway of their KEGG reaction, so a group may be only a fragment of its pathway. Arrows are two-way because the pipeline did not curate directions.

reaction | equation | compartment | EC | gene rule | PMID
ATP:thiamine-diphosphate phosphotransferase | Thiamin triphosphate + ADP <=> ATP + Thiamine diphosphate | intracellular | 2.7.4.15, 2.7.6.2 | LAF_1245 | -
ATP:thiamine diphosphotransferase | H(+) + AMP + Thiamine diphosphate <=> ATP + Thiamine | intracellular | 2.7.6.2 | LAF_1245 | -
Thiamin hydrolase | H2O + Thiamine <=> H(+) + 4-amino-5-hydroxymethyl-2-methylpyrimidine + 5-(2-hydroxyethyl)-4-methylthiazole | intracellular | 3.5.99.2 | LAF_0359 | -
ATP:4-amino-5-hydroxymethyl-2-methylpyrimidine 5-phosphotransferase | H(+) + ADP + 4-amino-2-methyl-5-phosphonatomethylpyrimidine(2-) <=> ATP + 4-amino-5-hydroxymethyl-2-methylpyrimidine | intracellular | 2.7.1.49 | LAF_0800 or LAF_0802 or MetaCyc_GJ2S_847_MONOMER | -
ATP:4-methyl-5-(2-hydroxyethyl)-thiazole 2-phosphotransferase | H(+) + ADP + 4-methyl-5-(2-phosphonatooxyethyl)thiazole(2-) <=> ATP + 5-(2-hydroxyethyl)-4-methylthiazole | intracellular | 2.7.1.50 | LAF_0803 or MetaCyc_GJ2S_848_MONOMER | -
Thiamin-triphosphate phosphohydrolase | Thiamin triphosphate + H2O <=> H(+) + Thiamine diphosphate + phosphate | intracellular | 3.6.1.28 | LAF_1245 | -
ATP:thiamin-phosphate phosphotransferase | ATP + thiamine(1+) monophosphate(2-) <=> ADP + Thiamine diphosphate | intracellular | 2.7.4.16 | - | -
L-cysteine:[ThiI] sulfurtransferase | L-cysteine zwitterion + [Enzyme]-cysteine <=> L-alanine zwitterion + [Enzyme]-S-sulfanylcysteine | intracellular | 2.8.1.7 | LAF_0489 or LAF_0785 or LAF_1094 | -
R07461 | [Enzyme]-S-sulfanylcysteine + C15813 <=> C15814 | intracellular | - | LAF_0490 | -
ATP:4-amino-2-methyl-5-phosphomethylpyrimidine phosphotransferase | 2-Methyl-4-amino-5-hydroxymethylpyrimidine diphosphate + ADP <=> ATP + 4-amino-2-methyl-5-phosphonatomethylpyrimidine(2-) | intracellular | 2.7.4.7 | LAF_0800 or LAF_0802 or MetaCyc_GJ2S_845_MONOMER or MetaCyc_GJ2S_847_MONOMER | -
2-methyl-4-amino-5-hydroxymethylpyrimidine-diphosphate:4-methyl-5-(2-phosphoethyl)-thiazole 2-methyl-4-aminopyridine-5-methenyltransferase | H(+) + 2-Methyl-4-amino-5-hydroxymethylpyrimidine diphosphate + 4-methyl-5-(2-phosphonatooxyethyl)thiazole(2-) <=> diphosphate(3-) + thiamine(1+) monophosphate(2-) | intracellular | 2.5.1.3 | LAF_0801 or MetaCyc_GJ2S_846_MONOMER | -
1-Deoxy-D-xylulose-5-phosphate pyruvate-lyase (carboxylating) | H(+) + pyruvate + D-glyceraldehyde 3-phosphate <=> CO(2) + 1-deoxy-D-xylulose 5-phosphate(2-) | intracellular | 2.2.1.7 | LAF_1005 or MetaCyc_GJ2S_1050_MONOMER or MetaCyc_GJ2S_1701_MONOMER | -
2-(2-carboxy-4-methylthiazol-5-yl)ethyl phosphate isomerase | 2-(2-carboxy-4-methylthiazol-5-yl)ethyl phosphate <=> (R,Z)- 2-(2-carboxy-4-methylthiazol-5(2H)-ylidene)ethyl phosphate | intracellular | 5.3.99.10 | - | -

Genes: LAF_1245, LAF_0359, LAF_0490, LAF_0489, LAF_0785, LAF_1094, LAF_0803, MetaCyc_GJ2S_848_MONOMER, LAF_0800, LAF_0802, MetaCyc_GJ2S_845_MONOMER, MetaCyc_GJ2S_847_MONOMER, LAF_0801, MetaCyc_GJ2S_846_MONOMER, LAF_1005, MetaCyc_GJ2S_1050_MONOMER, MetaCyc_GJ2S_1701_MONOMER

Subsystem: Thiamine metabolism